One subsystem of Path2Models BMID000000142298, a genome-scale metabolic model of Bordetella bronchiseptica (strain MO149): 1 reaction and 9 genes.
The model assigns no subsystems; reactions are grouped by the KEGG pathway of their KEGG reaction, so a group may be only a fragment of its pathway. Arrows are two-way because the pipeline did not curate directions.

reaction | equation | compartment | EC | gene rule | PMID
Acetyl-CoA:carbon-dioxide ligase (ADP-forming) | H(+) + malonyl-CoA(5-) + ADP + phosphate <=> acetyl-CoA(4-) + ATP + bicarbonate | intracellular | 6.4.1.2 | BN115_1520 or BN115_1526 or BN115_1639 or BN115_2434 or BN115_3444 or BN115_4065 or BN115_4066 or BN115_4411 or BN115_4412 | -

Subsystem: Aflatoxin biosynthesis